Carbon metabolism - Stenotrophomonas cyclobalanopsidis
KEGG pathway scyc01200
Organism: Stenotrophomonas cyclobalanopsidis (Prokaryotes > Bacteria > other Gammaproteobacteria > Stenotrophomonas)
Genes are placed on KEGG's reference pathway by orthology. The organism may not use every step.
Only part of this genome's gene assignments is listed here.
Class: Pathway map

## Glycolysis (Embden-Meyerhof pathway), glucose => pyruvate (module M00001, complete in this genome)
(1) alpha-D-Glucose => alpha-D-Glucose 6-phosphate. Reaction R01786 or R02189 or R09085.
(2) alpha-D-Glucose 6-phosphate <=> D-Fructose 6-phosphate (R13199, EC 5.3.1.9). Catalysed by glucose-6-phosphate isomerase: pgi (AB1723_03680).
(3) D-Fructose 6-phosphate => D-Fructose 1,6-bisphosphate. Reaction R00756 or R05805.
(4) D-Fructose 1,6-bisphosphate <=> Glycerone phosphate + D-Glyceraldehyde 3-phosphate (R01068, EC 4.1.2.13). Catalysed by fructose-bisphosphate aldolase, class I: AB1723_10840.
(5) Glycerone phosphate <=> D-Glyceraldehyde 3-phosphate. D-Glyceraldehyde 3-phosphate <=> Glycerone phosphate (R01015, EC 5.3.1.1). Catalysed by triosephosphate isomerase (TIM): tpiA (AB1723_08810).
(6) D-Glyceraldehyde 3-phosphate <=> 3-Phospho-D-glyceroyl phosphate. D-Glyceraldehyde 3-phosphate + Orthophosphate + NAD+ <=> 3-Phospho-D-glyceroyl phosphate + NADH + H+ (R01061, EC 1.2.1.12). Catalysed by glyceraldehyde 3-phosphate dehydrogenase (phosphorylating): gap (AB1723_10870).
(7) 3-Phospho-D-glyceroyl phosphate <=> 3-Phospho-D-glycerate. ATP + 3-Phospho-D-glycerate <=> ADP + 3-Phospho-D-glyceroyl phosphate (R01512, EC 2.7.2.3). Catalysed by phosphoglycerate kinase: AB1723_10855.
(8) 3-Phospho-D-glycerate <=> 2-Phospho-D-glycerate. 2-Phospho-D-glycerate <=> 3-Phospho-D-glycerate (R01518, EC 5.4.2.11). Catalysed by 2,3-bisphosphoglycerate-dependent phosphoglycerate mutase: gpmA (AB1723_02135).
(9) 2-Phospho-D-glycerate <=> Phosphoenolpyruvate. 2-Phospho-D-glycerate <=> Phosphoenolpyruvate + H2O (R00658, EC 4.2.1.11). Catalysed by enolase 1/2/3: eno (AB1723_03400).
(10) Phosphoenolpyruvate => Pyruvate. ATP + Pyruvate <=> ADP + Phosphoenolpyruvate (R00200, EC 2.7.1.40). Catalysed by pyruvate kinase: pyk (AB1723_10845).

## Methylcitrate cycle (module M00982, complete in this genome)
(1) Oxaloacetate + Propanoyl-CoA <=> 2-Methylcitrate. 2-Methylcitrate + CoA <=> Propanoyl-CoA + Oxaloacetate + H2O (R00931, EC 2.3.3.5). Catalysed by 2-methylcitrate synthase: prpC (AB1723_09910).
(2) 2-Methylcitrate => 2-Methyl-trans-aconitate. 2-Methylcitrate <=> 2-Methyl-trans-aconitate + H2O (R11263, EC 4.2.1.117). Catalysed by 2-methylcitrate dehydratase (2-methyl-trans-aconitate forming): acnD (AB1723_09905).
(3) 2-Methyl-trans-aconitate <=> (Z)-But-2-ene-1,2,3-tricarboxylate (R11264, EC 5.3.3.-). Catalysed by 2-methylaconitate isomerase: prpF (AB1723_09890).
(4) (Z)-But-2-ene-1,2,3-tricarboxylate <=> (2S,3R)-3-Hydroxybutane-1,2,3-tricarboxylate. (2S,3R)-3-Hydroxybutane-1,2,3-tricarboxylate <=> (Z)-But-2-ene-1,2,3-tricarboxylate + H2O (R04425, EC 4.2.1.99). Catalysed by aconitate hydratase 2 / 2-methylisocitrate dehydratase: acnB (AB1723_05105); aconitate hydratase A / 2-methylisocitrate dehydratase: acnA (AB1723_05070).
(5) (2S,3R)-3-Hydroxybutane-1,2,3-tricarboxylate <=> Succinate. (2S,3R)-3-Hydroxybutane-1,2,3-tricarboxylate <=> Pyruvate + Succinate (R00409, EC 4.1.3.30). Catalysed by isocitrate/methylisocitrate lyase: aceA (AB1723_16410); methylisocitrate lyase: prpB (AB1723_09915).
(6) Succinate <=> Fumarate. Quinone + Succinate <=> Hydroquinone + Fumarate (R02164, EC 1.3.5.1). Catalysed by succinate dehydrogenase flavoprotein subunit: sdhA (AB1723_03760); succinate dehydrogenase cytochrome b subunit: sdhC (AB1723_03750); succinate dehydrogenase membrane anchor subunit: sdhD (AB1723_03755).
(7) Fumarate <=> (S)-Malate. (S)-Malate <=> Fumarate + H2O (R01082, EC 4.2.1.2). Catalysed by fumarate hydratase, class I: AB1723_07915.
(8) (S)-Malate => Oxaloacetate. (S)-Malate + Quinone <=> Oxaloacetate + Hydroquinone (R00361, EC 1.1.5.4). Catalysed by malate dehydrogenase (quinone): mqo (AB1723_01500).

## Pentose phosphate pathway, oxidative phase, glucose-6P => ribulose-5P (module M00006, complete in this genome)
(1) beta-D-Glucose 6-phosphate => D-Glucono-1,5-lactone 6-phosphate. beta-D-Glucose 6-phosphate + NADP+ <=> D-Glucono-1,5-lactone 6-phosphate + NADPH + H+ (R02736, EC 1.1.1.363, 1.1.1.49). Catalysed by glucose-6-phosphate 1-dehydrogenase: zwf (AB1723_03730). Alternatively: beta-D-Glucose 6-phosphate + NAD+ <=> D-Glucono-1,5-lactone 6-phosphate + NADH + H+ (R10907, EC 1.1.1.363). Catalysed by glucose-6-phosphate 1-dehydrogenase: zwf.
(2) D-Glucono-1,5-lactone 6-phosphate => 6-Phospho-D-gluconate. D-Glucono-1,5-lactone 6-phosphate + H2O <=> 6-Phospho-D-gluconate (R02035, EC 3.1.1.31). Catalysed by 6-phosphogluconolactonase: pgl (AB1723_03720).
(3) 6-Phospho-D-gluconate => D-Ribulose 5-phosphate. 6-Phospho-D-gluconate + NADP+ <=> D-Ribulose 5-phosphate + CO2 + NADPH + H+ (R01528, EC 1.1.1.44). Catalysed by 6-phosphogluconate dehydrogenase: gnd (AB1723_11945). Alternatively: 6-Phospho-D-gluconate + NAD+ <=> D-Ribulose 5-phosphate + CO2 + NADH + H+ (R10221, EC 1.1.1.343). Catalysed by 6-phosphogluconate dehydrogenase: gnd.

## Pentose phosphate pathway, non-oxidative phase, fructose-6P => ribose-5P (module M00007, complete in this genome)
(1) D-Fructose 6-phosphate + D-Glyceraldehyde 3-phosphate <=> D-Erythrose 4-phosphate + D-Xylulose 5-phosphate (R01067, EC 2.2.1.1). Catalysed by transketolase: tkt (AB1723_10930).
(2) D-Erythrose 4-phosphate + D-Fructose 6-phosphate <=> Sedoheptulose 7-phosphate + D-Glyceraldehyde 3-phosphate. Reaction R08575.
(3) Sedoheptulose 7-phosphate + D-Glyceraldehyde 3-phosphate <=> D-Ribose 5-phosphate + D-Xylulose 5-phosphate (R01641, EC 2.2.1.1). Catalysed by transketolase: tkt.
(4) D-Xylulose 5-phosphate <=> D-Ribulose 5-phosphate. D-Ribulose 5-phosphate <=> D-Xylulose 5-phosphate (R01529, EC 5.1.3.1). Catalysed by ribulose-phosphate 3-epimerase: rpe (AB1723_13420).
(5) D-Ribulose 5-phosphate <=> D-Ribose 5-phosphate. D-Ribose 5-phosphate <=> D-Ribulose 5-phosphate (R01056, EC 5.3.1.6). Catalysed by ribose 5-phosphate isomerase A: rpiA (AB1723_11205).

## Entner-Doudoroff pathway, glucose-6P => glyceraldehyde-3P + pyruvate (module M00008, complete in this genome)
(1) beta-D-Glucose 6-phosphate => D-Glucono-1,5-lactone 6-phosphate. Reaction R02736 (zwf), as in step 1 of module M00006.
(2) D-Glucono-1,5-lactone 6-phosphate => 6-Phospho-D-gluconate. Reaction R02035 (pgl), as in step 2 of module M00006.
(3) 6-Phospho-D-gluconate => 2-Dehydro-3-deoxy-6-phospho-D-gluconate. 6-Phospho-D-gluconate <=> 2-Dehydro-3-deoxy-6-phospho-D-gluconate + H2O (R02036, EC 4.2.1.12). Catalysed by phosphogluconate dehydratase: edd (AB1723_03715).
(4) 2-Dehydro-3-deoxy-6-phospho-D-gluconate <=> D-Glyceraldehyde 3-phosphate + Pyruvate (R05605, EC 4.1.2.14). Catalysed by 2-dehydro-3-deoxyphosphogluconate aldolase / (4S)-4-hydroxy-2-oxoglutarate aldolase: eda (AB1723_03710), eda (AB1723_15530).

## Glycine cleavage system (module M00621, complete in this genome)
(1) Glycine + Lipoylprotein <=> [Protein]-S8-aminomethyldihydrolipoyllysine + CO2 (R03425, EC 1.4.4.2). Catalysed by glycine cleavage system P protein (glycine dehydrogenase): gcvP (AB1723_09770).
(2) [Protein]-S8-aminomethyldihydrolipoyllysine + Tetrahydrofolate <=> Dihydrolipoylprotein + 5,10-Methylenetetrahydrofolate + Ammonia (R04125, EC 2.1.2.10). Catalysed by glycine cleavage system T protein (aminomethyltransferase): gcvT (AB1723_10120).
(3) Dihydrolipoylprotein => Lipoylprotein. Dihydrolipoylprotein + NAD+ <=> Lipoylprotein + NADH + H+ (R03815, EC 1.8.1.4). Catalysed by dihydrolipoyl dehydrogenase: lpdA (AB1723_12390), AB1723_17550.
(4) From the substrate of step 2: Glycine + Tetrahydrofolate => Ammonia + 5,10-Methylenetetrahydrofolate. Glycine + Tetrahydrofolate + NAD+ <=> 5,10-Methylenetetrahydrofolate + Ammonia + CO2 + NADH + H+ (R01221, EC 1.4.1.27). Catalysed by glycine cleavage system P protein (glycine dehydrogenase): gcvP; dihydrolipoyl dehydrogenase: lpdA, AB1723_17550; glycine cleavage system T protein (aminomethyltransferase): gcvT; glycine cleavage system H protein: gcvH (AB1723_10115).

## Citrate cycle, first carbon oxidation, oxaloacetate => 2-oxoglutarate (module M00010, complete in this genome)
(1) Oxaloacetate + Acetyl-CoA <=> Citrate. Citrate + CoA <=> Acetyl-CoA + H2O + Oxaloacetate (R00351, EC 2.3.3.5). Catalysed by 2-methylcitrate synthase: prpC.
(2) Citrate => Isocitrate. Citrate <=> cis-Aconitate + H2O (R01325, EC 4.2.1.3). Catalysed by aconitate hydratase 2 / 2-methylisocitrate dehydratase: acnB; aconitate hydratase A / 2-methylisocitrate dehydratase: acnA. Then: Isocitrate <=> cis-Aconitate + H2O (R01900, EC 4.2.1.3). Catalysed by aconitate hydratase 2 / 2-methylisocitrate dehydratase: acnB; aconitate hydratase A / 2-methylisocitrate dehydratase: acnA. Alternatively: Citrate <=> Isocitrate (R01324, EC 4.2.1.3). Catalysed by aconitate hydratase 2 / 2-methylisocitrate dehydratase: acnB; aconitate hydratase A / 2-methylisocitrate dehydratase: acnA.
(3) Isocitrate <=> 2-Oxoglutarate. Isocitrate + NAD+ <=> 2-Oxoglutarate + CO2 + NADH + H+ (R00709, EC 1.1.1.41). Catalysed by isocitrate dehydrogenase (NAD+): AB1723_00435.

## Glyoxylate cycle (module M00012, complete in this genome)
(1) Acetyl-CoA + Oxaloacetate <=> Citrate. Reaction R00351 (prpC), as in step 1 of module M00010.
(2) Citrate => cis-Aconitate. Reaction R01325 (acnB, acnA), as in step 2 of module M00010.
(3) cis-Aconitate => Isocitrate. Reaction R01900 (acnB, acnA), as in step 2 of module M00010.
(4) Isocitrate => Glyoxylate. Isocitrate <=> Succinate + Glyoxylate (R00479, EC 4.1.3.1). Catalysed by isocitrate/methylisocitrate lyase: aceA.
(5) Acetyl-CoA + Glyoxylate <=> (S)-Malate. (S)-Malate + CoA <=> Acetyl-CoA + H2O + Glyoxylate (R00472, EC 2.3.3.9). Catalysed by malate synthase: aceB (AB1723_16405).
(6) (S)-Malate <=> Oxaloacetate. Reaction R00342.

## Serine biosynthesis, glycerate-3P => serine (module M00020, partly present)
(1) 3-Phospho-D-glycerate => 3-Phosphonooxypyruvate. 3-Phospho-D-glycerate + NAD+ <=> 3-Phosphonooxypyruvate + NADH + H+ (R01513, EC 1.1.1.95). Catalysed by D-3-phosphoglycerate dehydrogenase / 2-oxoglutarate reductase: serA (AB1723_04870).
(2) 3-Phosphonooxypyruvate => O-Phospho-L-serine. O-Phospho-L-serine + 2-Oxoglutarate <=> 3-Phosphonooxypyruvate + L-Glutamate (R04173, EC 2.6.1.52). Catalysed by phosphoserine aminotransferase: serC (AB1723_07415).
(3) O-Phospho-L-serine => L-Serine. Reaction R00582.

## C4-dicarboxylic acid cycle, NADP - malic enzyme type (module M00172, partly present)
(1) Phosphoenolpyruvate => Oxaloacetate. Orthophosphate + Oxaloacetate <=> H2O + Phosphoenolpyruvate + CO2 (R00345, EC 4.1.1.31). Catalysed by phosphoenolpyruvate carboxylase: ppc (AB1723_18785).
(2) Oxaloacetate <=> (S)-Malate. Reaction R00343.
(3) (S)-Malate <=> Pyruvate + CO2. (S)-Malate + NADP+ <=> Pyruvate + CO2 + NADPH + H+ (R00216, EC 1.1.1.40). Catalysed by malate dehydrogenase (oxaloacetate-decarboxylating)(NADP+): AB1723_11525.
(4) Pyruvate => Phosphoenolpyruvate. Reaction R00206.

## Further reactions
- Acetyl-CoA => Malonyl-CoA. ATP + Acetyl-CoA + HCO3- <=> ADP + Orthophosphate + Malonyl-CoA (R00742, EC 6.4.1.2). Catalysed by acetyl-CoA carboxylase, biotin carboxylase subunit: accC (AB1723_12930); acetyl-CoA carboxylase carboxyl transferase subunit beta: accD (AB1723_08840); acetyl-CoA carboxylase biotin carboxyl carrier protein: accB (AB1723_12925).
- Crotonoyl-CoA <=> (S)-3-Hydroxybutanoyl-CoA. (S)-3-Hydroxybutanoyl-CoA <=> Crotonoyl-CoA + H2O (R03026, EC 4.2.1.150). Catalysed by short-chain-enoyl-CoA hydratase: AB1723_02740.
- Acetoacetyl-CoA <=> Acetyl-CoA. 2 Acetyl-CoA <=> CoA + Acetoacetyl-CoA (R00238, EC 2.3.1.9). Catalysed by acetyl-CoA C-acetyltransferase: AB1723_16085.
- Succinate <=> Succinyl-CoA. ATP + Succinate + CoA <=> ADP + Orthophosphate + Succinyl-CoA (R00405, EC 6.2.1.5). Catalysed by succinyl-CoA synthetase alpha subunit: sucD (AB1723_10640); succinyl-CoA synthetase beta subunit: sucC (AB1723_10645).
- D-Erythrose 4-phosphate + Glycerone phosphate => Sedoheptulose 1,7-bisphosphate. Sedoheptulose 1,7-bisphosphate <=> Glycerone phosphate + D-Erythrose 4-phosphate (R01829, EC 4.1.2.13). Catalysed by fructose-bisphosphate aldolase, class I: AB1723_10840.
- Glycine => L-Serine. 5,10-Methylenetetrahydrofolate + Glycine + H2O <=> Tetrahydrofolate + L-Serine (R00945, EC 2.1.2.1). Catalysed by glycine hydroxymethyltransferase: glyA (AB1723_18380).
- Acetate => Acetyl-CoA. ATP + Acetate + CoA <=> AMP + Diphosphate + Acetyl-CoA (R00235, EC 6.2.1.1). Catalysed by acetyl-CoA synthetase: AB1723_13950.
- 10-Formyltetrahydrofolate => 5,10-Methenyltetrahydrofolate. 5,10-Methenyltetrahydrofolate + H2O <=> 10-Formyltetrahydrofolate + H+ (R01655, EC 3.5.4.9). Catalysed by methylenetetrahydrofolate dehydrogenase (NADP+) / methenyltetrahydrofolate cyclohydrolase: folD (AB1723_04425).
- 5,10-Methenyltetrahydrofolate => 5,10-Methylenetetrahydrofolate. 5,10-Methylenetetrahydrofolate + NADP+ <=> 5,10-Methenyltetrahydrofolate + NADPH (R01220, EC 1.5.1.5). Catalysed by methylenetetrahydrofolate dehydrogenase (NADP+) / methenyltetrahydrofolate cyclohydrolase: folD.
- 2-Dehydro-3-deoxy-D-gluconate => 2-Dehydro-3-deoxy-6-phospho-D-gluconate. ATP + 2-Dehydro-3-deoxy-D-gluconate <=> ADP + 2-Dehydro-3-deoxy-6-phospho-D-gluconate (R01541, EC 2.7.1.45). Catalysed by 2-dehydro-3-deoxygluconokinase: AB1723_15535.
- O-Acetyl-L-serine + Hydrogen sulfide => L-Cysteine. O-Acetyl-L-serine + Hydrogen sulfide <=> L-Cysteine + Acetate (R00897, EC 2.5.1.47). Catalysed by cysteine synthase: AB1723_12220.
- Pyruvate => Acetyl-CoA. Pyruvate + CoA + NAD+ <=> Acetyl-CoA + CO2 + NADH + H+ (R00209, EC 1.2.1.104). Catalysed by pyruvate dehydrogenase E1 component: aceE (AB1723_17460); dihydrolipoyl dehydrogenase: lpdA, AB1723_17550; pyruvate dehydrogenase E2 component (dihydrolipoyllysine-residue acetyltransferase): aceF (AB1723_12395).
- Crotonoyl-CoA => Butanoyl-CoA. Butanoyl-CoA + NAD+ <=> Crotonoyl-CoA + NADH + H+ (R01171, EC 1.3.1.44). Catalysed by enoyl-[acyl-carrier protein] reductase / trans-2-enoyl-CoA reductase (NAD+): fabV (AB1723_04140).
- 2-Oxoglutarate => Succinyl-CoA. 2-Oxoglutarate + CoA + NAD+ <=> Succinyl-CoA + CO2 + NADH + H+ (R08549, EC 1.2.1.105). Catalysed by dihydrolipoyl dehydrogenase: lpdA, AB1723_17550; 2-oxoglutarate dehydrogenase E2 component (dihydrolipoamide succinyltransferase): sucB (AB1723_07815).
- alpha-D-Glucose 6-phosphate <=> beta-D-Fructose 6-phosphate (R02740, EC 5.3.1.9). Catalysed by glucose-6-phosphate isomerase: pgi.
- L-Serine => Ammonia + Pyruvate. L-Serine <=> Pyruvate + Ammonia (R00220, EC 4.3.1.17, 4.3.1.19). Catalysed by L-serine dehydratase: AB1723_09995; threonine dehydratase: AB1723_11420.
- Formaldehyde => Formate. S-Formylglutathione + H2O <=> Formate + Glutathione (R00527, EC 3.1.2.12). Catalysed by S-formylglutathione hydrolase: fghA (AB1723_11705).

## Modules complete in this genome
- Citrate cycle, first carbon oxidation, oxaloacetate => 2-oxoglutarate (M00010)
- Citrate cycle, second carbon oxidation, 2-oxoglutarate => oxaloacetate (M00011)
- Glyoxylate cycle (M00012)
- Glycolysis, core module involving three-carbon compounds (M00002)
- Pentose phosphate pathway, oxidative phase, glucose-6P => ribulose-5P (M00006)
- Glycolysis (Embden-Meyerhof pathway), glucose => pyruvate (M00001)
- Pentose phosphate pathway, non-oxidative phase, fructose-6P => ribose-5P (M00007)
- Entner-Doudoroff pathway, glucose-6P => glyceraldehyde-3P + pyruvate (M00008)
- Glycine cleavage system (M00621)
- Pyruvate oxidation, pyruvate => acetyl-CoA (M00307)
- Methylcitrate cycle (M00982)
